One subsystem of modelKMX_hLF (edkerk/pcSecYeastSpecies), a genome-scale metabolic model of an organism or community that the file does not name: 21476 reactions and 269 genes (part 10 of 103).
The model file names no subsystems; reactions are grouped by the subsystem or pathway that their identifiers have in BiGG, VMH, KEGG or MetaCyc, so a group may be only a fragment of its pathway.

reaction | equation | compartment | EC | gene rule | PMID
KLMA_20690_GPI_removal of the unsaturated acyl chain at the sn-2 position of diacylglycerol to form lyso-GPI_Per1p | H2O[endoplasmic reticulum] + KLMA_20690_GPI_G2 [endoplasmic reticulum] => oleate [endoplasmic reticulum] + KLMA_20690_GPI_G3 [endoplasmic reticulum] | several | - | - | -
KLMA_20690_GPI_C26 saturated acyl chain is transferred to the sn-2 position_Gup1p | hexacosanoyl-CoA [endoplasmic reticulum] + KLMA_20690_GPI_G3 [endoplasmic reticulum] => H+[endoplasmic reticulum] + coenzyme A[endoplasmic reticulum] + KLMA_20690_GPI_G4 [endoplasmic reticulum] | several | - | - | -
KLMA_20690_GPI_the lipid moiety is further changed to ceramide consisting of PHS with a hydroxy-C26 fatty acid_Cwh43p_Gpi7p_Mcd4p_complex | ceramide-3(C26) [endoplasmic reticulum] + KLMA_20690_GPI_G4 [endoplasmic reticulum] => 1,2-diacyl-sn-glycerol[endoplasmic reticulum] + KLMA_20690_GPI_G5 [endoplasmic reticulum] | several | - | - | -
KLMA_20690_GPI_removes a PEtN on the second mannose_Ted1p | H2O[endoplasmic reticulum] + KLMA_20690_GPI_G5 [endoplasmic reticulum] => O-phosphoethanolamine [endoplasmic reticulum] + KLMA_20690_GPI_G6 [endoplasmic reticulum] | several | - | - | -
KLMA_20690_GPI_G6_OG_M1_M9_ER demanosylation_s_ERAD3A_sec_Mns1p_complex | 7 H2O[endoplasmic reticulum] + KLMA_20690_GPI_G6_OG_M1_M9_misf_G1 [endoplasmic reticulum] => 7 D-mannose [endoplasmic reticulum] + KLMA_20690_GPI_G6_OG_M1_M9_misf_G2 [endoplasmic reticulum] | several | - | - | -
KLMA_20690_GPI_G6_OG_M1_M9_ERNG_FL_NG_Htm1p_Pdi1P complex ER demanosylation | 7 H2O[endoplasmic reticulum] + KLMA_20690_GPI_G6_OG_M1_M9_misf_G2 [endoplasmic reticulum] => 7 D-mannose [endoplasmic reticulum] + KLMA_20690_GPI_G6_OG_M1_M9_misf_G3 [endoplasmic reticulum] | several | - | - | -
KLMA 20690 GPI G6 OG M1 M9 GPImisfoldII | H2O[endoplasmic reticulum] + KLMA_20690_GPI_G6_OG_M1_M9_misf_G3 [endoplasmic reticulum] => 6-O-2-O-alpha-D-mannosyl-(1-2)-{alpha-D-mannosyl-2-O-((2-aminoethyl)phosphoryl)-(1-2)-alpha-D-mannosyl-(1-6)-2-O-((2-aminoethyl)phosphoryl)-alpha-D-mannosyl-(1-4)-alpha-D-glucosaminyl}-O-inositol-P-ceramide C (C26) [endoplasmic reticulum] + KLMA_20690_GPI_G6_OG_M1_M9_misf_G4 [endoplasmic reticulum] | several | - | - | -
KLMA_40070_GPI_GPI transfer using sugar and lipid dispatched from misfolded GPI protein_GPIR_complex | 6-O-2-O-alpha-D-mannosyl-(1-2)-{alpha-D-mannosyl-2-O-((2-aminoethyl)phosphoryl)-(1-2)-alpha-D-mannosyl-(1-6)-2-O-((2-aminoethyl)phosphoryl)-alpha-D-mannosyl-(1-4)-alpha-D-glucosaminyl}-O-inositol-P-ceramide C (C26) [endoplasmic reticulum] + KLMA_40070 [endoplasmic reticulum] => H2O[endoplasmic reticulum] + KLMA_40070_GPI_G6 [endoplasmic reticulum] | several | - | - | -
KLMA_40070_GPI_G6_ERNG_NG_OSTC_complex ER N-glycosylation | 4 Glucose(3)Mannose(9)GlucoseNAc(2)-PP-dolichol [endoplasmic reticulum] + KLMA_40070_GPI_G6 [endoplasmic reticulum] => 4 dolichyl phosphate[endoplasmic reticulum] + KLMA_40070_GPI_G6_G3M9 [endoplasmic reticulum] | several | - | - | -
KLMA_40070_GPI_G6_ERNG_FLI_NG_Cwh41p_complex ER Glycan trimming I | 4 H2O[endoplasmic reticulum] + KLMA_40070_GPI_G6_G3M9 [endoplasmic reticulum] => 4 D-glucose[endoplasmic reticulum] + KLMA_40070_GPI_G6_G2M9 [endoplasmic reticulum] | several | - | - | -
KLMA_40070_GPI_G6_ERNG_FLII_NG_Rot2p_complex ER Glycan trimming II | 4 H2O[endoplasmic reticulum] + KLMA_40070_GPI_G6_G2M9 [endoplasmic reticulum] => 4 D-glucose[endoplasmic reticulum] + KLMA_40070_GPI_G6_G1M9 [endoplasmic reticulum] | several | - | - | -
KLMA_40070_GPI_G6_ERNG_FLIII_NG_Rot2p_complex ER Glycan trimming III | 4 H2O[endoplasmic reticulum] + KLMA_40070_GPI_G6_G1M9 [endoplasmic reticulum] => 4 D-glucose[endoplasmic reticulum] + KLMA_40070_GPI_G6_M9 [endoplasmic reticulum] | several | - | - | -
KLMA_40070_GPI_G6_ERNG_FLIV_NG_Mns1p_complex ER demanosylation I | 4 H2O[endoplasmic reticulum] + KLMA_40070_GPI_G6_M9 [endoplasmic reticulum] => 4 D-mannose [endoplasmic reticulum] + KLMA_40070_GPI_G6_M8 [endoplasmic reticulum] | several | - | - | -
KLMA_40070_GPI_G6_M8_COPII_GPI_ERGL1C_sec_Sec12p_Sar1p_Sec23p_Sec24p_Emp24p_Erp1p_Erp2p_Erv25p_Bos1p_Bet1p_complex Pre budding complex forming for GPI-anchored proteins | H2O[endoplasmic reticulum] + GTP [endoplasmic reticulum] + KLMA_40070_GPI_G6_M8 [endoplasmic reticulum] => H+[endoplasmic reticulum] + GDP [endoplasmic reticulum] + phosphate [endoplasmic reticulum] + KLMA_40070_GPI_G6_M8_GPI_G1_COP [endoplasmic reticulum] | several | - | - | -
KLMA_40070_GPI_G6_M8_COPII_GPI_ERGLB_Sec13p_Sec31p_Sec16p_Sed4p_Sec5p_Sec17p COPII formation | KLMA_40070_GPI_G6_M8_GPI_G1_COP [endoplasmic reticulum] => KLMA 40070 GPI G6 M8 GPI G2 COP [cytoplasm] | several | - | - | -
KLMA_40070_GPI_G6_M8_COPII_GPI_ERGLB_Ypt1p_Uso1p_bug1p_Bet3p_Bet5p_Trs20p_Trs23p_Trs31p_Trs33p COPII fusion | H2O [cytoplasm] + GTP [cytoplasm] + KLMA 40070 GPI G6 M8 GPI G2 COP [cytoplasm] => H+ [cytoplasm] + phosphate [cytoplasm] + GDP [cytoplasm] + KLMA 40070 GPI G6 M8[Golgi] [Golgi] | several | - | - | -
KLMA 40070 GPI G6 M9 ERAD misfold sec Kar2p complex | 12 H2O[endoplasmic reticulum] + 12 ATP [endoplasmic reticulum] + KLMA_40070_GPI_G6_M9 [endoplasmic reticulum] => 12 H+[endoplasmic reticulum] + 12 phosphate [endoplasmic reticulum] + 12 ADP [endoplasmic reticulum] + KLMA_40070_GPI_G6_M9_misf [endoplasmic reticulum] | several | - | - | -
KLMA 20690 GPI G6 OG M1 M9 cycle accumulation sec acc kar2p complex | 150 H2O[endoplasmic reticulum] + 150 ATP [endoplasmic reticulum] + KLMA_20690_GPI_G6_OG_M1_M9_misf2 [endoplasmic reticulum] => 150 H+[endoplasmic reticulum] + 150 phosphate [endoplasmic reticulum] + 150 ADP [endoplasmic reticulum] + KLMA_20690_GPI_G6_OG_M1_M9_misfolding_acc [endoplasmic reticulum] | several | - | - | -
KLMA_20691_ERNG_FLI_NG_Cwh41p_complex ER Glycan trimming I | 2 H2O[endoplasmic reticulum] + KLMA_20691_G3M9 [endoplasmic reticulum] => 2 D-glucose[endoplasmic reticulum] + KLMA_20691_G2M9 [endoplasmic reticulum] | several | - | - | -
KLMA_20691_ERNG_FLII_NG_Rot2p_complex ER Glycan trimming II | 2 H2O[endoplasmic reticulum] + KLMA_20691_G2M9 [endoplasmic reticulum] => 2 D-glucose[endoplasmic reticulum] + KLMA_20691_G1M9 [endoplasmic reticulum] | several | - | - | -
KLMA_20691_ERNG_FLIII_NG_Rot2p_complex ER Glycan trimming III | 2 H2O[endoplasmic reticulum] + KLMA_20691_G1M9 [endoplasmic reticulum] => 2 D-glucose[endoplasmic reticulum] + KLMA_20691_M9 [endoplasmic reticulum] | several | - | - | -
KLMA_20691_ERNG_FLIV_NG_Mns1p_complex ER demanosylation I | 2 H2O[endoplasmic reticulum] + KLMA_20691_M9 [endoplasmic reticulum] => 2 D-mannose [endoplasmic reticulum] + KLMA_20691_M8 [endoplasmic reticulum] | several | - | - | -
KLMA_20691_M8_COPII_TransM_ERGL1B_sec_Sec12p_Sar1p_Sec23p_Sec24p_Bet1p_Bos1p_complex Pre budding complex forming for soluble proteins | H2O[endoplasmic reticulum] + GTP [endoplasmic reticulum] + KLMA_20691_M8 [endoplasmic reticulum] => H+[endoplasmic reticulum] + GDP [endoplasmic reticulum] + phosphate [endoplasmic reticulum] + KLMA_20691_M8_COP_coated [endoplasmic reticulum] | several | - | - | -
KLMA_20691_M8_COPII_common_ERGLA_Sec12p_Sar1p_Sec23p_Sec24p_Erv29p COPII formation | KLMA_20691_M8_COP_coated [endoplasmic reticulum] => KLMA 20691 M8 COP coated [cytoplasm] | several | - | - | -
KLMA_20691_M8_COPII_common_ERGLA_Ypt1p_Uso1p_bug1p_Bet3p_Bet5p_Trs20p_Trs23p_Trs31p_Trs33p COPII fusion | H2O [cytoplasm] + GTP [cytoplasm] + KLMA 20691 M8 COP coated [cytoplasm] => H+ [cytoplasm] + phosphate [cytoplasm] + GDP [cytoplasm] + KLMA 20691 M8[Golgi] [Golgi] | several | - | - | -
KLMA 20691 M9 ERAD misfold sec Kar2p complex | 17 H2O[endoplasmic reticulum] + 17 ATP [endoplasmic reticulum] + KLMA_20691_M9 [endoplasmic reticulum] => 17 H+[endoplasmic reticulum] + 17 phosphate [endoplasmic reticulum] + 17 ADP [endoplasmic reticulum] + KLMA_20691_M9_misf [endoplasmic reticulum] | several | - | - | -
KLMA_20691_M9_ER demanosylation_s_ERAD3A_sec_Mns1p_complex | 2 H2O[endoplasmic reticulum] + KLMA_20691_M9_misf_G1 [endoplasmic reticulum] => 2 D-mannose [endoplasmic reticulum] + KLMA_20691_M9_misf_G2 [endoplasmic reticulum] | several | - | - | -
KLMA_20691_M9_ERNG_FL_NG_Htm1p_Pdi1P complex ER demanosylation | 2 H2O[endoplasmic reticulum] + KLMA_20691_M9_misf_G2 [endoplasmic reticulum] => 2 D-mannose [endoplasmic reticulum] + KLMA_20691_M9_misf_G3 [endoplasmic reticulum] | several | - | - | -
KLMA 20691 M9 cycle accumulation sec acc kar2p complex | 170 H2O[endoplasmic reticulum] + 170 ATP [endoplasmic reticulum] + KLMA_20691_M9_misf2 [endoplasmic reticulum] => 170 H+[endoplasmic reticulum] + 170 phosphate [endoplasmic reticulum] + 170 ADP [endoplasmic reticulum] + KLMA_20691_M9_misfolding_acc [endoplasmic reticulum] | several | - | - | -
KLMA 20722 ERAD misfold sec Kar2p complex | 11 H2O[endoplasmic reticulum] + 11 ATP [endoplasmic reticulum] + KLMA_20722 [endoplasmic reticulum] => 11 H+[endoplasmic reticulum] + 11 phosphate [endoplasmic reticulum] + 11 ADP [endoplasmic reticulum] + KLMA_20722_misf [endoplasmic reticulum] | several | - | - | -
KLMA 20722 cycle accumulation sec acc kar2p complex | 110 H2O[endoplasmic reticulum] + 110 ATP [endoplasmic reticulum] + KLMA_20722_misf2 [endoplasmic reticulum] => 110 H+[endoplasmic reticulum] + 110 phosphate [endoplasmic reticulum] + 110 ADP [endoplasmic reticulum] + KLMA_20722_misfolding_acc [endoplasmic reticulum] | several | - | - | -
KLMA_20722_COPII_TransM_ERGL1B_sec_Sec12p_Sar1p_Sec23p_Sec24p_Bet1p_Bos1p_complex Pre budding complex forming for soluble proteins | H2O[endoplasmic reticulum] + GTP [endoplasmic reticulum] + KLMA_20722 [endoplasmic reticulum] => H+[endoplasmic reticulum] + GDP [endoplasmic reticulum] + phosphate [endoplasmic reticulum] + KLMA_20722_COP_coated [endoplasmic reticulum] | several | - | - | -
KLMA_20722_COPII_common_ERGLA_Sec12p_Sar1p_Sec23p_Sec24p_Erv29p COPII formation | KLMA_20722_COP_coated [endoplasmic reticulum] => KLMA 20722 COP coated [cytoplasm] | several | - | - | -
KLMA_20722_COPII_common_ERGLA_Ypt1p_Uso1p_bug1p_Bet3p_Bet5p_Trs20p_Trs23p_Trs31p_Trs33p COPII fusion | H2O [cytoplasm] + GTP [cytoplasm] + KLMA 20722 COP coated [cytoplasm] => H+ [cytoplasm] + phosphate [cytoplasm] + GDP [cytoplasm] + KLMA_20722[Golgi] [Golgi] | several | - | - | -
KLMA 20731 OG M1 ERAD misfold sec Kar2p complex | 5 H2O[endoplasmic reticulum] + 5 ATP [endoplasmic reticulum] + KLMA_20731_OG_M1 [endoplasmic reticulum] => 5 H+[endoplasmic reticulum] + 5 phosphate [endoplasmic reticulum] + 5 ADP [endoplasmic reticulum] + KLMA_20731_OG_M1_misf [endoplasmic reticulum] | several | - | - | -
KLMA 20731 OG M1 cycle accumulation sec acc kar2p complex | 50 H2O[endoplasmic reticulum] + 50 ATP [endoplasmic reticulum] + KLMA_20731_OG_M1_misf2 [endoplasmic reticulum] => 50 H+[endoplasmic reticulum] + 50 phosphate [endoplasmic reticulum] + 50 ADP [endoplasmic reticulum] + KLMA_20731_OG_M1_misfolding_acc [endoplasmic reticulum] | several | - | - | -
KLMA_20731_OG_M1_COPII_TransM_ERGL1B_sec_Sec12p_Sar1p_Sec23p_Sec24p_Bet1p_Bos1p_complex Pre budding complex forming for soluble proteins | H2O[endoplasmic reticulum] + GTP [endoplasmic reticulum] + KLMA_20731_OG_M1 [endoplasmic reticulum] => H+[endoplasmic reticulum] + GDP [endoplasmic reticulum] + phosphate [endoplasmic reticulum] + KLMA_20731_OG_M1_COP_coated [endoplasmic reticulum] | several | - | - | -
KLMA_20731_OG_M1_COPII_common_ERGLA_Sec12p_Sar1p_Sec23p_Sec24p_Erv29p COPII formation | KLMA_20731_OG_M1_COP_coated [endoplasmic reticulum] => KLMA 20731 OG M1 COP coated [cytoplasm] | several | - | - | -
KLMA_20731_OG_M1_COPII_common_ERGLA_Ypt1p_Uso1p_bug1p_Bet3p_Bet5p_Trs20p_Trs23p_Trs31p_Trs33p COPII fusion | H2O [cytoplasm] + GTP [cytoplasm] + KLMA 20731 OG M1 COP coated [cytoplasm] => H+ [cytoplasm] + phosphate [cytoplasm] + GDP [cytoplasm] + KLMA 20731 OG M1[Golgi] [Golgi] | several | - | - | -
KLMA_20751_ERNG_FLI_NG_Cwh41p_complex ER Glycan trimming I | 6 H2O[endoplasmic reticulum] + KLMA_20751_G3M9 [endoplasmic reticulum] => 6 D-glucose[endoplasmic reticulum] + KLMA_20751_G2M9 [endoplasmic reticulum] | several | - | - | -
KLMA_20751_ERNG_FLII_NG_Rot2p_complex ER Glycan trimming II | 6 H2O[endoplasmic reticulum] + KLMA_20751_G2M9 [endoplasmic reticulum] => 6 D-glucose[endoplasmic reticulum] + KLMA_20751_G1M9 [endoplasmic reticulum] | several | - | - | -
KLMA_20751_ERNG_FLIII_NG_Rot2p_complex ER Glycan trimming III | 6 H2O[endoplasmic reticulum] + KLMA_20751_G1M9 [endoplasmic reticulum] => 6 D-glucose[endoplasmic reticulum] + KLMA_20751_M9 [endoplasmic reticulum] | several | - | - | -
KLMA_20751_ERNG_FLIV_NG_Mns1p_complex ER demanosylation I | 6 H2O[endoplasmic reticulum] + KLMA_20751_M9 [endoplasmic reticulum] => 6 D-mannose [endoplasmic reticulum] + KLMA_20751_M8 [endoplasmic reticulum] | several | - | - | -
KLMA_20751_M8_s_COPII_normal_ERGL1A_sec_Sec12p_Sar1p_Sec23p_Sec24p_Erv29p_Bet1p_Bos1p_complex Pre budding complex forming for soluble proteins | H2O[endoplasmic reticulum] + GTP [endoplasmic reticulum] + KLMA_20751_M8 [endoplasmic reticulum] => H+[endoplasmic reticulum] + GDP [endoplasmic reticulum] + phosphate [endoplasmic reticulum] + KLMA_20751_M8_COP_coated [endoplasmic reticulum] | several | - | - | -
KLMA_20751_M8_COPII_common_ERGLA_Sec12p_Sar1p_Sec23p_Sec24p_Erv29p COPII formation | KLMA_20751_M8_COP_coated [endoplasmic reticulum] => KLMA 20751 M8 COP coated [cytoplasm] | several | - | - | -
KLMA_20751_M8_COPII_common_ERGLA_Ypt1p_Uso1p_bug1p_Bet3p_Bet5p_Trs20p_Trs23p_Trs31p_Trs33p COPII fusion | H2O [cytoplasm] + GTP [cytoplasm] + KLMA 20751 M8 COP coated [cytoplasm] => H+ [cytoplasm] + phosphate [cytoplasm] + GDP [cytoplasm] + KLMA 20751 M8[Golgi] [Golgi] | several | - | - | -
KLMA 20751 M9 ERAD misfold sec Kar2p complex | 13 H2O[endoplasmic reticulum] + 13 ATP [endoplasmic reticulum] + KLMA_20751_M9 [endoplasmic reticulum] => 13 H+[endoplasmic reticulum] + 13 phosphate [endoplasmic reticulum] + 13 ADP [endoplasmic reticulum] + KLMA_20751_M9_misf [endoplasmic reticulum] | several | - | - | -
KLMA_20751_M9_ER demanosylation_s_ERAD3A_sec_Mns1p_complex | 6 H2O[endoplasmic reticulum] + KLMA_20751_M9_misf_G1 [endoplasmic reticulum] => 6 D-mannose [endoplasmic reticulum] + KLMA_20751_M9_misf_G2 [endoplasmic reticulum] | several | - | - | -
KLMA_20751_M9_ERNG_FL_NG_Htm1p_Pdi1P complex ER demanosylation | 6 H2O[endoplasmic reticulum] + KLMA_20751_M9_misf_G2 [endoplasmic reticulum] => 6 D-mannose [endoplasmic reticulum] + KLMA_20751_M9_misf_G3 [endoplasmic reticulum] | several | - | - | -
KLMA 20751 M9 cycle accumulation sec acc kar2p complex | 130 H2O[endoplasmic reticulum] + 130 ATP [endoplasmic reticulum] + KLMA_20751_M9_misf2 [endoplasmic reticulum] => 130 H+[endoplasmic reticulum] + 130 phosphate [endoplasmic reticulum] + 130 ADP [endoplasmic reticulum] + KLMA_20751_M9_misfolding_acc [endoplasmic reticulum] | several | - | - | -
KLMA_20766_ERNG_FLI_NG_Cwh41p_complex ER Glycan trimming I | 3 H2O[endoplasmic reticulum] + KLMA_20766_G3M9 [endoplasmic reticulum] => 3 D-glucose[endoplasmic reticulum] + KLMA_20766_G2M9 [endoplasmic reticulum] | several | - | - | -
KLMA_20766_ERNG_FLII_NG_Rot2p_complex ER Glycan trimming II | 3 H2O[endoplasmic reticulum] + KLMA_20766_G2M9 [endoplasmic reticulum] => 3 D-glucose[endoplasmic reticulum] + KLMA_20766_G1M9 [endoplasmic reticulum] | several | - | - | -
KLMA_20766_ERNG_FLIII_NG_Rot2p_complex ER Glycan trimming III | 3 H2O[endoplasmic reticulum] + KLMA_20766_G1M9 [endoplasmic reticulum] => 3 D-glucose[endoplasmic reticulum] + KLMA_20766_M9 [endoplasmic reticulum] | several | - | - | -
KLMA_20766_ERNG_FLIV_NG_Mns1p_complex ER demanosylation I | 3 H2O[endoplasmic reticulum] + KLMA_20766_M9 [endoplasmic reticulum] => 3 D-mannose [endoplasmic reticulum] + KLMA_20766_M8 [endoplasmic reticulum] | several | - | - | -
KLMA_20766_M8_COPII_TransM_ERGL1B_sec_Sec12p_Sar1p_Sec23p_Sec24p_Bet1p_Bos1p_complex Pre budding complex forming for soluble proteins | H2O[endoplasmic reticulum] + GTP [endoplasmic reticulum] + KLMA_20766_M8 [endoplasmic reticulum] => H+[endoplasmic reticulum] + GDP [endoplasmic reticulum] + phosphate [endoplasmic reticulum] + KLMA_20766_M8_COP_coated [endoplasmic reticulum] | several | - | - | -
KLMA_20766_M8_COPII_common_ERGLA_Sec12p_Sar1p_Sec23p_Sec24p_Erv29p COPII formation | KLMA_20766_M8_COP_coated [endoplasmic reticulum] => KLMA 20766 M8 COP coated [cytoplasm] | several | - | - | -
KLMA_20766_M8_COPII_common_ERGLA_Ypt1p_Uso1p_bug1p_Bet3p_Bet5p_Trs20p_Trs23p_Trs31p_Trs33p COPII fusion | H2O [cytoplasm] + GTP [cytoplasm] + KLMA 20766 M8 COP coated [cytoplasm] => H+ [cytoplasm] + phosphate [cytoplasm] + GDP [cytoplasm] + KLMA 20766 M8[Golgi] [Golgi] | several | - | - | -
KLMA 20766 M9 ERAD misfold sec Kar2p complex | 12 H2O[endoplasmic reticulum] + 12 ATP [endoplasmic reticulum] + KLMA_20766_M9 [endoplasmic reticulum] => 12 H+[endoplasmic reticulum] + 12 phosphate [endoplasmic reticulum] + 12 ADP [endoplasmic reticulum] + KLMA_20766_M9_misf [endoplasmic reticulum] | several | - | - | -
KLMA_20766_M9_ER demanosylation_s_ERAD3A_sec_Mns1p_complex | 3 H2O[endoplasmic reticulum] + KLMA_20766_M9_misf_G1 [endoplasmic reticulum] => 3 D-mannose [endoplasmic reticulum] + KLMA_20766_M9_misf_G2 [endoplasmic reticulum] | several | - | - | -
KLMA_20766_M9_ERNG_FL_NG_Htm1p_Pdi1P complex ER demanosylation | 3 H2O[endoplasmic reticulum] + KLMA_20766_M9_misf_G2 [endoplasmic reticulum] => 3 D-mannose [endoplasmic reticulum] + KLMA_20766_M9_misf_G3 [endoplasmic reticulum] | several | - | - | -
KLMA 20766 M9 cycle accumulation sec acc kar2p complex | 120 H2O[endoplasmic reticulum] + 120 ATP [endoplasmic reticulum] + KLMA_20766_M9_misf2 [endoplasmic reticulum] => 120 H+[endoplasmic reticulum] + 120 phosphate [endoplasmic reticulum] + 120 ADP [endoplasmic reticulum] + KLMA_20766_M9_misfolding_acc [endoplasmic reticulum] | several | - | - | -
KLMA_20779_OG_M1_ERNG_FLI_NG_Cwh41p_complex ER Glycan trimming I | 2 H2O[endoplasmic reticulum] + KLMA_20779_OG_M1_G3M9 [endoplasmic reticulum] => 2 D-glucose[endoplasmic reticulum] + KLMA_20779_OG_M1_G2M9 [endoplasmic reticulum] | several | - | - | -
KLMA_20779_OG_M1_ERNG_FLII_NG_Rot2p_complex ER Glycan trimming II | 2 H2O[endoplasmic reticulum] + KLMA_20779_OG_M1_G2M9 [endoplasmic reticulum] => 2 D-glucose[endoplasmic reticulum] + KLMA_20779_OG_M1_G1M9 [endoplasmic reticulum] | several | - | - | -
KLMA_20779_OG_M1_ERNG_FLIII_NG_Rot2p_complex ER Glycan trimming III | 2 H2O[endoplasmic reticulum] + KLMA_20779_OG_M1_G1M9 [endoplasmic reticulum] => 2 D-glucose[endoplasmic reticulum] + KLMA_20779_OG_M1_M9 [endoplasmic reticulum] | several | - | - | -
KLMA_20779_OG_M1_ERNG_FLIV_NG_Mns1p_complex ER demanosylation I | 2 H2O[endoplasmic reticulum] + KLMA_20779_OG_M1_M9 [endoplasmic reticulum] => 2 D-mannose [endoplasmic reticulum] + KLMA_20779_OG_M1_M8 [endoplasmic reticulum] | several | - | - | -
KLMA_20779_OG_M1_M8_s_COPII_normal_ERGL1A_sec_Sec12p_Sar1p_Sec23p_Sec24p_Erv29p_Bet1p_Bos1p_complex Pre budding complex forming for soluble proteins | H2O[endoplasmic reticulum] + GTP [endoplasmic reticulum] + KLMA_20779_OG_M1_M8 [endoplasmic reticulum] => H+[endoplasmic reticulum] + GDP [endoplasmic reticulum] + phosphate [endoplasmic reticulum] + KLMA_20779_OG_M1_M8_COP_coated [endoplasmic reticulum] | several | - | - | -
KLMA_20779_OG_M1_M8_COPII_common_ERGLA_Sec12p_Sar1p_Sec23p_Sec24p_Erv29p COPII formation | KLMA_20779_OG_M1_M8_COP_coated [endoplasmic reticulum] => KLMA 20779 OG M1 M8 COP coated [cytoplasm] | several | - | - | -
KLMA_20779_OG_M1_M8_COPII_common_ERGLA_Ypt1p_Uso1p_bug1p_Bet3p_Bet5p_Trs20p_Trs23p_Trs31p_Trs33p COPII fusion | H2O [cytoplasm] + GTP [cytoplasm] + KLMA 20779 OG M1 M8 COP coated [cytoplasm] => H+ [cytoplasm] + phosphate [cytoplasm] + GDP [cytoplasm] + KLMA 20779 OG M1 M8[Golgi] [Golgi] | several | - | - | -
KLMA 20779 OG M1 M9 ERAD misfold sec Kar2p complex | 6 H2O[endoplasmic reticulum] + 6 ATP [endoplasmic reticulum] + KLMA_20779_OG_M1_M9 [endoplasmic reticulum] => 6 H+[endoplasmic reticulum] + 6 phosphate [endoplasmic reticulum] + 6 ADP [endoplasmic reticulum] + KLMA_20779_OG_M1_M9_misf [endoplasmic reticulum] | several | - | - | -
KLMA_20779_OG_M1_M9_ER demanosylation_s_ERAD3A_sec_Mns1p_complex | 2 H2O[endoplasmic reticulum] + KLMA_20779_OG_M1_M9_misf_G1 [endoplasmic reticulum] => 2 D-mannose [endoplasmic reticulum] + KLMA_20779_OG_M1_M9_misf_G2 [endoplasmic reticulum] | several | - | - | -
KLMA_20779_OG_M1_M9_ERNG_FL_NG_Htm1p_Pdi1P complex ER demanosylation | 2 H2O[endoplasmic reticulum] + KLMA_20779_OG_M1_M9_misf_G2 [endoplasmic reticulum] => 2 D-mannose [endoplasmic reticulum] + KLMA_20779_OG_M1_M9_misf_G3 [endoplasmic reticulum] | several | - | - | -
KLMA 20779 OG M1 M9 cycle accumulation sec acc kar2p complex | 60 H2O[endoplasmic reticulum] + 60 ATP [endoplasmic reticulum] + KLMA_20779_OG_M1_M9_misf2 [endoplasmic reticulum] => 60 H+[endoplasmic reticulum] + 60 phosphate [endoplasmic reticulum] + 60 ADP [endoplasmic reticulum] + KLMA_20779_OG_M1_M9_misfolding_acc [endoplasmic reticulum] | several | - | - | -
KLMA 20795 ERAD misfold sec Kar2p complex | 7 H2O[endoplasmic reticulum] + 7 ATP [endoplasmic reticulum] + KLMA_20795 [endoplasmic reticulum] => 7 H+[endoplasmic reticulum] + 7 phosphate [endoplasmic reticulum] + 7 ADP [endoplasmic reticulum] + KLMA_20795_misf [endoplasmic reticulum] | several | - | - | -
KLMA 20795 cycle accumulation sec acc kar2p complex | 70 H2O[endoplasmic reticulum] + 70 ATP [endoplasmic reticulum] + KLMA_20795_misf2 [endoplasmic reticulum] => 70 H+[endoplasmic reticulum] + 70 phosphate [endoplasmic reticulum] + 70 ADP [endoplasmic reticulum] + KLMA_20795_misfolding_acc [endoplasmic reticulum] | several | - | - | -
KLMA_20795_COPII_TransM_ERGL1B_sec_Sec12p_Sar1p_Sec23p_Sec24p_Bet1p_Bos1p_complex Pre budding complex forming for soluble proteins | H2O[endoplasmic reticulum] + GTP [endoplasmic reticulum] + KLMA_20795 [endoplasmic reticulum] => H+[endoplasmic reticulum] + GDP [endoplasmic reticulum] + phosphate [endoplasmic reticulum] + KLMA_20795_COP_coated [endoplasmic reticulum] | several | - | - | -
KLMA_20795_COPII_common_ERGLA_Sec12p_Sar1p_Sec23p_Sec24p_Erv29p COPII formation | KLMA_20795_COP_coated [endoplasmic reticulum] => KLMA 20795 COP coated [cytoplasm] | several | - | - | -
KLMA_20795_COPII_common_ERGLA_Ypt1p_Uso1p_bug1p_Bet3p_Bet5p_Trs20p_Trs23p_Trs31p_Trs33p COPII fusion | H2O [cytoplasm] + GTP [cytoplasm] + KLMA 20795 COP coated [cytoplasm] => H+ [cytoplasm] + phosphate [cytoplasm] + GDP [cytoplasm] + KLMA_20795[Golgi] [Golgi] | several | - | - | -
KLMA_20798_ERNG_FLI_NG_Cwh41p_complex ER Glycan trimming I | H2O[endoplasmic reticulum] + KLMA_20798_G3M9 [endoplasmic reticulum] => D-glucose[endoplasmic reticulum] + KLMA_20798_G2M9 [endoplasmic reticulum] | several | - | - | -
KLMA_20798_ERNG_FLII_NG_Rot2p_complex ER Glycan trimming II | H2O[endoplasmic reticulum] + KLMA_20798_G2M9 [endoplasmic reticulum] => D-glucose[endoplasmic reticulum] + KLMA_20798_G1M9 [endoplasmic reticulum] | several | - | - | -
KLMA_20798_ERNG_FLIII_NG_Rot2p_complex ER Glycan trimming III | H2O[endoplasmic reticulum] + KLMA_20798_G1M9 [endoplasmic reticulum] => D-glucose[endoplasmic reticulum] + KLMA_20798_M9 [endoplasmic reticulum] | several | - | - | -
KLMA_20798_ERNG_FLIV_NG_Mns1p_complex ER demanosylation I | H2O[endoplasmic reticulum] + KLMA_20798_M9 [endoplasmic reticulum] => D-mannose [endoplasmic reticulum] + KLMA_20798_M8 [endoplasmic reticulum] | several | - | - | -
KLMA_20798_M8_COPII_TransM_ERGL1B_sec_Sec12p_Sar1p_Sec23p_Sec24p_Bet1p_Bos1p_complex Pre budding complex forming for soluble proteins | H2O[endoplasmic reticulum] + GTP [endoplasmic reticulum] + KLMA_20798_M8 [endoplasmic reticulum] => H+[endoplasmic reticulum] + GDP [endoplasmic reticulum] + phosphate [endoplasmic reticulum] + KLMA_20798_M8_COP_coated [endoplasmic reticulum] | several | - | - | -
KLMA_20798_M8_COPII_common_ERGLA_Sec12p_Sar1p_Sec23p_Sec24p_Erv29p COPII formation | KLMA_20798_M8_COP_coated [endoplasmic reticulum] => KLMA 20798 M8 COP coated [cytoplasm] | several | - | - | -
KLMA_20798_M8_COPII_common_ERGLA_Ypt1p_Uso1p_bug1p_Bet3p_Bet5p_Trs20p_Trs23p_Trs31p_Trs33p COPII fusion | H2O [cytoplasm] + GTP [cytoplasm] + KLMA 20798 M8 COP coated [cytoplasm] => H+ [cytoplasm] + phosphate [cytoplasm] + GDP [cytoplasm] + KLMA 20798 M8[Golgi] [Golgi] | several | - | - | -
KLMA 20798 M9 ERAD misfold sec Kar2p complex | 6 H2O[endoplasmic reticulum] + 6 ATP [endoplasmic reticulum] + KLMA_20798_M9 [endoplasmic reticulum] => 6 H+[endoplasmic reticulum] + 6 phosphate [endoplasmic reticulum] + 6 ADP [endoplasmic reticulum] + KLMA_20798_M9_misf [endoplasmic reticulum] | several | - | - | -
KLMA_40152_GPI_GPI transfer using sugar and lipid dispatched from misfolded GPI protein_GPIR_complex | 6-O-2-O-alpha-D-mannosyl-(1-2)-{alpha-D-mannosyl-2-O-((2-aminoethyl)phosphoryl)-(1-2)-alpha-D-mannosyl-(1-6)-2-O-((2-aminoethyl)phosphoryl)-alpha-D-mannosyl-(1-4)-alpha-D-glucosaminyl}-O-inositol-P-ceramide C (C26) [endoplasmic reticulum] + KLMA_40152 [endoplasmic reticulum] => H2O[endoplasmic reticulum] + KLMA_40152_GPI_G6 [endoplasmic reticulum] | several | - | - | -
KLMA_40152_GPI_G6_ERNG_NG_OSTC_complex ER N-glycosylation | 2 Glucose(3)Mannose(9)GlucoseNAc(2)-PP-dolichol [endoplasmic reticulum] + KLMA_40152_GPI_G6 [endoplasmic reticulum] => 2 dolichyl phosphate[endoplasmic reticulum] + KLMA_40152_GPI_G6_G3M9 [endoplasmic reticulum] | several | - | - | -
KLMA_40152_GPI_G6_ERNG_FLI_NG_Cwh41p_complex ER Glycan trimming I | 2 H2O[endoplasmic reticulum] + KLMA_40152_GPI_G6_G3M9 [endoplasmic reticulum] => 2 D-glucose[endoplasmic reticulum] + KLMA_40152_GPI_G6_G2M9 [endoplasmic reticulum] | several | - | - | -
KLMA_40152_GPI_G6_ERNG_FLII_NG_Rot2p_complex ER Glycan trimming II | 2 H2O[endoplasmic reticulum] + KLMA_40152_GPI_G6_G2M9 [endoplasmic reticulum] => 2 D-glucose[endoplasmic reticulum] + KLMA_40152_GPI_G6_G1M9 [endoplasmic reticulum] | several | - | - | -
KLMA_40152_GPI_G6_ERNG_FLIII_NG_Rot2p_complex ER Glycan trimming III | 2 H2O[endoplasmic reticulum] + KLMA_40152_GPI_G6_G1M9 [endoplasmic reticulum] => 2 D-glucose[endoplasmic reticulum] + KLMA_40152_GPI_G6_M9 [endoplasmic reticulum] | several | - | - | -
KLMA_40152_GPI_G6_ERNG_FLIV_NG_Mns1p_complex ER demanosylation I | 2 H2O[endoplasmic reticulum] + KLMA_40152_GPI_G6_M9 [endoplasmic reticulum] => 2 D-mannose [endoplasmic reticulum] + KLMA_40152_GPI_G6_M8 [endoplasmic reticulum] | several | - | - | -
KLMA_40152_GPI_G6_M8_COPII_GPI_ERGL1C_sec_Sec12p_Sar1p_Sec23p_Sec24p_Emp24p_Erp1p_Erp2p_Erv25p_Bos1p_Bet1p_complex Pre budding complex forming for GPI-anchored proteins | H2O[endoplasmic reticulum] + GTP [endoplasmic reticulum] + KLMA_40152_GPI_G6_M8 [endoplasmic reticulum] => H+[endoplasmic reticulum] + GDP [endoplasmic reticulum] + phosphate [endoplasmic reticulum] + KLMA_40152_GPI_G6_M8_GPI_G1_COP [endoplasmic reticulum] | several | - | - | -
KLMA_40152_GPI_G6_M8_COPII_GPI_ERGLB_Sec13p_Sec31p_Sec16p_Sed4p_Sec5p_Sec17p COPII formation | KLMA_40152_GPI_G6_M8_GPI_G1_COP [endoplasmic reticulum] => KLMA 40152 GPI G6 M8 GPI G2 COP [cytoplasm] | several | - | - | -
KLMA_40152_GPI_G6_M8_COPII_GPI_ERGLB_Ypt1p_Uso1p_bug1p_Bet3p_Bet5p_Trs20p_Trs23p_Trs31p_Trs33p COPII fusion | H2O [cytoplasm] + GTP [cytoplasm] + KLMA 40152 GPI G6 M8 GPI G2 COP [cytoplasm] => H+ [cytoplasm] + phosphate [cytoplasm] + GDP [cytoplasm] + KLMA 40152 GPI G6 M8[Golgi] [Golgi] | several | - | - | -
KLMA 40152 GPI G6 M9 ERAD misfold sec Kar2p complex | 6 H2O[endoplasmic reticulum] + 6 ATP [endoplasmic reticulum] + KLMA_40152_GPI_G6_M9 [endoplasmic reticulum] => 6 H+[endoplasmic reticulum] + 6 phosphate [endoplasmic reticulum] + 6 ADP [endoplasmic reticulum] + KLMA_40152_GPI_G6_M9_misf [endoplasmic reticulum] | several | - | - | -
KLMA_20798_M9_ER demanosylation_s_ERAD3A_sec_Mns1p_complex | H2O[endoplasmic reticulum] + KLMA_20798_M9_misf_G1 [endoplasmic reticulum] => D-mannose [endoplasmic reticulum] + KLMA_20798_M9_misf_G2 [endoplasmic reticulum] | several | - | - | -
KLMA_20798_M9_ERNG_FL_NG_Htm1p_Pdi1P complex ER demanosylation | H2O[endoplasmic reticulum] + KLMA_20798_M9_misf_G2 [endoplasmic reticulum] => D-mannose [endoplasmic reticulum] + KLMA_20798_M9_misf_G3 [endoplasmic reticulum] | several | - | - | -
KLMA 20798 M9 cycle accumulation sec acc kar2p complex | 60 H2O[endoplasmic reticulum] + 60 ATP [endoplasmic reticulum] + KLMA_20798_M9_misf2 [endoplasmic reticulum] => 60 H+[endoplasmic reticulum] + 60 phosphate [endoplasmic reticulum] + 60 ADP [endoplasmic reticulum] + KLMA_20798_M9_misfolding_acc [endoplasmic reticulum] | several | - | - | -
KLMA_20811_ERNG_FLI_NG_Cwh41p_complex ER Glycan trimming I | H2O[endoplasmic reticulum] + KLMA_20811_G3M9 [endoplasmic reticulum] => D-glucose[endoplasmic reticulum] + KLMA_20811_G2M9 [endoplasmic reticulum] | several | - | - | -
KLMA_20811_ERNG_FLII_NG_Rot2p_complex ER Glycan trimming II | H2O[endoplasmic reticulum] + KLMA_20811_G2M9 [endoplasmic reticulum] => D-glucose[endoplasmic reticulum] + KLMA_20811_G1M9 [endoplasmic reticulum] | several | - | - | -
KLMA_20811_ERNG_FLIII_NG_Rot2p_complex ER Glycan trimming III | H2O[endoplasmic reticulum] + KLMA_20811_G1M9 [endoplasmic reticulum] => D-glucose[endoplasmic reticulum] + KLMA_20811_M9 [endoplasmic reticulum] | several | - | - | -
KLMA_20811_ERNG_FLIV_NG_Mns1p_complex ER demanosylation I | H2O[endoplasmic reticulum] + KLMA_20811_M9 [endoplasmic reticulum] => D-mannose [endoplasmic reticulum] + KLMA_20811_M8 [endoplasmic reticulum] | several | - | - | -
KLMA_20811_M8_s_COPII_normal_ERGL1A_sec_Sec12p_Sar1p_Sec23p_Sec24p_Erv29p_Bet1p_Bos1p_complex Pre budding complex forming for soluble proteins | H2O[endoplasmic reticulum] + GTP [endoplasmic reticulum] + KLMA_20811_M8 [endoplasmic reticulum] => H+[endoplasmic reticulum] + GDP [endoplasmic reticulum] + phosphate [endoplasmic reticulum] + KLMA_20811_M8_COP_coated [endoplasmic reticulum] | several | - | - | -
KLMA_20811_M8_COPII_common_ERGLA_Sec12p_Sar1p_Sec23p_Sec24p_Erv29p COPII formation | KLMA_20811_M8_COP_coated [endoplasmic reticulum] => KLMA 20811 M8 COP coated [cytoplasm] | several | - | - | -
KLMA_20811_M8_COPII_common_ERGLA_Ypt1p_Uso1p_bug1p_Bet3p_Bet5p_Trs20p_Trs23p_Trs31p_Trs33p COPII fusion | H2O [cytoplasm] + GTP [cytoplasm] + KLMA 20811 M8 COP coated [cytoplasm] => H+ [cytoplasm] + phosphate [cytoplasm] + GDP [cytoplasm] + KLMA 20811 M8[Golgi] [Golgi] | several | - | - | -
KLMA 20811 M9 ERAD misfold sec Kar2p complex | 11 H2O[endoplasmic reticulum] + 11 ATP [endoplasmic reticulum] + KLMA_20811_M9 [endoplasmic reticulum] => 11 H+[endoplasmic reticulum] + 11 phosphate [endoplasmic reticulum] + 11 ADP [endoplasmic reticulum] + KLMA_20811_M9_misf [endoplasmic reticulum] | several | - | - | -
KLMA_20811_M9_ER demanosylation_s_ERAD3A_sec_Mns1p_complex | H2O[endoplasmic reticulum] + KLMA_20811_M9_misf_G1 [endoplasmic reticulum] => D-mannose [endoplasmic reticulum] + KLMA_20811_M9_misf_G2 [endoplasmic reticulum] | several | - | - | -
KLMA_20811_M9_ERNG_FL_NG_Htm1p_Pdi1P complex ER demanosylation | H2O[endoplasmic reticulum] + KLMA_20811_M9_misf_G2 [endoplasmic reticulum] => D-mannose [endoplasmic reticulum] + KLMA_20811_M9_misf_G3 [endoplasmic reticulum] | several | - | - | -
KLMA 20811 M9 cycle accumulation sec acc kar2p complex | 110 H2O[endoplasmic reticulum] + 110 ATP [endoplasmic reticulum] + KLMA_20811_M9_misf2 [endoplasmic reticulum] => 110 H+[endoplasmic reticulum] + 110 phosphate [endoplasmic reticulum] + 110 ADP [endoplasmic reticulum] + KLMA_20811_M9_misfolding_acc [endoplasmic reticulum] | several | - | - | -
KLMA_20826_OG_M1_ERNG_FLI_NG_Cwh41p_complex ER Glycan trimming I | 4 H2O[endoplasmic reticulum] + KLMA_20826_OG_M1_G3M9 [endoplasmic reticulum] => 4 D-glucose[endoplasmic reticulum] + KLMA_20826_OG_M1_G2M9 [endoplasmic reticulum] | several | - | - | -
KLMA_20826_OG_M1_ERNG_FLII_NG_Rot2p_complex ER Glycan trimming II | 4 H2O[endoplasmic reticulum] + KLMA_20826_OG_M1_G2M9 [endoplasmic reticulum] => 4 D-glucose[endoplasmic reticulum] + KLMA_20826_OG_M1_G1M9 [endoplasmic reticulum] | several | - | - | -
KLMA_20826_OG_M1_ERNG_FLIII_NG_Rot2p_complex ER Glycan trimming III | 4 H2O[endoplasmic reticulum] + KLMA_20826_OG_M1_G1M9 [endoplasmic reticulum] => 4 D-glucose[endoplasmic reticulum] + KLMA_20826_OG_M1_M9 [endoplasmic reticulum] | several | - | - | -
KLMA_20826_OG_M1_ERNG_FLIV_NG_Mns1p_complex ER demanosylation I | 4 H2O[endoplasmic reticulum] + KLMA_20826_OG_M1_M9 [endoplasmic reticulum] => 4 D-mannose [endoplasmic reticulum] + KLMA_20826_OG_M1_M8 [endoplasmic reticulum] | several | - | - | -
KLMA_20826_OG_M1_M8_COPII_TransM_ERGL1B_sec_Sec12p_Sar1p_Sec23p_Sec24p_Bet1p_Bos1p_complex Pre budding complex forming for soluble proteins | H2O[endoplasmic reticulum] + GTP [endoplasmic reticulum] + KLMA_20826_OG_M1_M8 [endoplasmic reticulum] => H+[endoplasmic reticulum] + GDP [endoplasmic reticulum] + phosphate [endoplasmic reticulum] + KLMA_20826_OG_M1_M8_COP_coated [endoplasmic reticulum] | several | - | - | -
KLMA_20826_OG_M1_M8_COPII_common_ERGLA_Sec12p_Sar1p_Sec23p_Sec24p_Erv29p COPII formation | KLMA_20826_OG_M1_M8_COP_coated [endoplasmic reticulum] => KLMA 20826 OG M1 M8 COP coated [cytoplasm] | several | - | - | -
KLMA_20826_OG_M1_M8_COPII_common_ERGLA_Ypt1p_Uso1p_bug1p_Bet3p_Bet5p_Trs20p_Trs23p_Trs31p_Trs33p COPII fusion | H2O [cytoplasm] + GTP [cytoplasm] + KLMA 20826 OG M1 M8 COP coated [cytoplasm] => H+ [cytoplasm] + phosphate [cytoplasm] + GDP [cytoplasm] + KLMA 20826 OG M1 M8[Golgi] [Golgi] | several | - | - | -
KLMA 20826 OG M1 M9 ERAD misfold sec Kar2p complex | 13 H2O[endoplasmic reticulum] + 13 ATP [endoplasmic reticulum] + KLMA_20826_OG_M1_M9 [endoplasmic reticulum] => 13 H+[endoplasmic reticulum] + 13 phosphate [endoplasmic reticulum] + 13 ADP [endoplasmic reticulum] + KLMA_20826_OG_M1_M9_misf [endoplasmic reticulum] | several | - | - | -
KLMA_20826_OG_M1_M9_ER demanosylation_s_ERAD3A_sec_Mns1p_complex | 4 H2O[endoplasmic reticulum] + KLMA_20826_OG_M1_M9_misf_G1 [endoplasmic reticulum] => 4 D-mannose [endoplasmic reticulum] + KLMA_20826_OG_M1_M9_misf_G2 [endoplasmic reticulum] | several | - | - | -
KLMA_20826_OG_M1_M9_ERNG_FL_NG_Htm1p_Pdi1P complex ER demanosylation | 4 H2O[endoplasmic reticulum] + KLMA_20826_OG_M1_M9_misf_G2 [endoplasmic reticulum] => 4 D-mannose [endoplasmic reticulum] + KLMA_20826_OG_M1_M9_misf_G3 [endoplasmic reticulum] | several | - | - | -
KLMA 20826 OG M1 M9 cycle accumulation sec acc kar2p complex | 130 H2O[endoplasmic reticulum] + 130 ATP [endoplasmic reticulum] + KLMA_20826_OG_M1_M9_misf2 [endoplasmic reticulum] => 130 H+[endoplasmic reticulum] + 130 phosphate [endoplasmic reticulum] + 130 ADP [endoplasmic reticulum] + KLMA_20826_OG_M1_M9_misfolding_acc [endoplasmic reticulum] | several | - | - | -
KLMA_20829_DSB_PDI_BIP_NEFS_complex Formation of folding complex with Kar2ATP and disulfide bond formation | 11.775 H2O[endoplasmic reticulum] + 11.775 ATP [endoplasmic reticulum] + KLMA_20829 [endoplasmic reticulum] => 11.775 H+[endoplasmic reticulum] + 11.775 phosphate [endoplasmic reticulum] + 11.775 ADP [endoplasmic reticulum] + KLMA_20829_Kar2ATPcplx [endoplasmic reticulum] | several | - | - | -
KLMA_20829_DSB_ERNG_FLI_NG_Cwh41p_complex ER Glycan trimming I | 9 H2O[endoplasmic reticulum] + KLMA_20829_DSB_G3M9 [endoplasmic reticulum] => 9 D-glucose[endoplasmic reticulum] + KLMA_20829_DSB_G2M9 [endoplasmic reticulum] | several | - | - | -
KLMA_20829_DSB_ERNG_FLII_NG_Rot2p_complex ER Glycan trimming II | 9 H2O[endoplasmic reticulum] + KLMA_20829_DSB_G2M9 [endoplasmic reticulum] => 9 D-glucose[endoplasmic reticulum] + KLMA_20829_DSB_G1M9 [endoplasmic reticulum] | several | - | - | -
KLMA_20829_DSB_ERNG_FLIII_NG_Rot2p_complex ER Glycan trimming III | 9 H2O[endoplasmic reticulum] + KLMA_20829_DSB_G1M9 [endoplasmic reticulum] => 9 D-glucose[endoplasmic reticulum] + KLMA_20829_DSB_M9 [endoplasmic reticulum] | several | - | - | -
KLMA_20829_DSB_ERNG_FLIV_NG_Mns1p_complex ER demanosylation I | 9 H2O[endoplasmic reticulum] + KLMA_20829_DSB_M9 [endoplasmic reticulum] => 9 D-mannose [endoplasmic reticulum] + KLMA_20829_DSB_M8 [endoplasmic reticulum] | several | - | - | -
KLMA_20829_DSB_M8_s_COPII_normal_ERGL1A_sec_Sec12p_Sar1p_Sec23p_Sec24p_Erv29p_Bet1p_Bos1p_complex Pre budding complex forming for soluble proteins | H2O[endoplasmic reticulum] + GTP [endoplasmic reticulum] + KLMA_20829_DSB_M8 [endoplasmic reticulum] => H+[endoplasmic reticulum] + GDP [endoplasmic reticulum] + phosphate [endoplasmic reticulum] + KLMA_20829_DSB_M8_COP_coated [endoplasmic reticulum] | several | - | - | -
KLMA_20829_DSB_M8_COPII_common_ERGLA_Sec12p_Sar1p_Sec23p_Sec24p_Erv29p COPII formation | KLMA_20829_DSB_M8_COP_coated [endoplasmic reticulum] => KLMA 20829 DSB M8 COP coated [cytoplasm] | several | - | - | -
KLMA_20829_DSB_M8_COPII_common_ERGLA_Ypt1p_Uso1p_bug1p_Bet3p_Bet5p_Trs20p_Trs23p_Trs31p_Trs33p COPII fusion | H2O [cytoplasm] + GTP [cytoplasm] + KLMA 20829 DSB M8 COP coated [cytoplasm] => H+ [cytoplasm] + phosphate [cytoplasm] + GDP [cytoplasm] + KLMA 20829 DSB M8[Golgi] [Golgi] | several | - | - | -
KLMA 20829 DSB M9 ERAD misfold sec Kar2p complex | 12 H2O[endoplasmic reticulum] + 12 ATP [endoplasmic reticulum] + KLMA_20829_DSB_M9 [endoplasmic reticulum] => 12 H+[endoplasmic reticulum] + 12 phosphate [endoplasmic reticulum] + 12 ADP [endoplasmic reticulum] + KLMA_20829_DSB_M9_misf [endoplasmic reticulum] | several | - | - | -
KLMA 20829 DSB M9 ERAD2A sec Pdi1p complex | 2 glutathione [endoplasmic reticulum] + KLMA_20829_DSB_M9_misf [endoplasmic reticulum] => 2 H+[endoplasmic reticulum] + glutathione disulfide [endoplasmic reticulum] + KLMA_20829_DSB_M9_misf_G1 [endoplasmic reticulum] | several | - | - | -
KLMA_20829_DSB_M9_ER demanosylation_s_ERAD3A_sec_Mns1p_complex | 9 H2O[endoplasmic reticulum] + KLMA_20829_DSB_M9_misf_G1 [endoplasmic reticulum] => 9 D-mannose [endoplasmic reticulum] + KLMA_20829_DSB_M9_misf_G2 [endoplasmic reticulum] | several | - | - | -

Subsystem: Transport